One subsystem of iJO1366 (dn8-bit/Muacc), a genome-scale metabolic model of Escherichia coli str. K-12 substr. MG1655: 332 reactions and 248 genes (part 2 of 2).

167. coprogen transport via ABC system (periplasm)
   coprogen [periplasm] + ATP [cytoplasm] + H2O [cytoplasm] => H+ [cytoplasm] + Phosphate [cytoplasm] + ADP [cytoplasm] + coprogen [cytoplasm]
   Genes: (fhuB and fhuC) and fhuD

168. D-tartrate transport via proton symport (3 H) (periplasm)
   D-tartrate [periplasm] + 3 H+ [periplasm] => 3 H+ [cytoplasm] + D-tartrate [cytoplasm]
   Genes: dcuB

169. L-histidine transport via ABC system (periplasm), EC 3.6.3.21
   L-Histidine [periplasm] + ATP [cytoplasm] + H2O [cytoplasm] => H+ [cytoplasm] + L-Histidine [cytoplasm] + Phosphate [cytoplasm] + ADP [cytoplasm]
   Genes: ((hisJ and hisM) and hisP) and hisQ

170. L-histidine reversible transport via proton symport (periplasm)
   L-Histidine [periplasm] + H+ [periplasm] <=> H+ [cytoplasm] + L-Histidine [cytoplasm]
   Genes: aroP

171. D-ribose transport via ABC system (periplasm), EC 3.6.3.17
   D-Ribose [periplasm] + ATP [cytoplasm] + H2O [cytoplasm] => H+ [cytoplasm] + Phosphate [cytoplasm] + D-Ribose [cytoplasm] + ADP [cytoplasm]
   Genes: ((((yjfF and ytfQ) and ytfR) and ytfT) or (((rbsA and rbsB) and rbsC) and rbsD)) or ((alsA and alsB) and alsC)

172. L-asparagine transport via ABC system (periplasm)
   ATP [cytoplasm] + H2O [cytoplasm] + L-Asparagine [periplasm] => H+ [cytoplasm] + L-Asparagine [cytoplasm] + Phosphate [cytoplasm] + ADP [cytoplasm]

173. 2-Acyl-sn-glycero-3-phosphoglycerol (n-C14:0) transporter via facilitated diffusion (periplasm)
   2-Acyl-sn-glycero-3-phosphoglycerol (n-C14:0) [periplasm] => 2-Acyl-sn-glycero-3-phosphoglycerol (n-C14:0) [cytoplasm]
   Genes: lplT

174. phosphatidylglycerol transport via ABC system (n-C18:0, periplasm)
   ATP [cytoplasm] + H2O [cytoplasm] + Phosphatidylglycerol (dioctadecanoyl, n-C18:0) [cytoplasm] => H+ [cytoplasm] + Phosphate [cytoplasm] + ADP [cytoplasm] + Phosphatidylglycerol (dioctadecanoyl, n-C18:0) [periplasm]
   Genes: msbA

175. 2-Acyl-sn-glycero-3-phosphatidate (n-C16:0) transporter via facilitated diffusion (periplasm)
   2-hexadecanoyl-sn-glycerol 3-phosphate [periplasm] => 2-hexadecanoyl-sn-glycerol 3-phosphate [cytoplasm]
   Genes: lplT

176. Fumarate transport via proton symport (3 H) (periplasm)
   Fumarate [periplasm] + 3 H+ [periplasm] => Fumarate [cytoplasm] + 3 H+ [cytoplasm]
   Genes: (dcuA or dcuB) or dcuC

177. D-glucose transport via PEP:Pyr PTS (periplasm)
   D-Glucose [periplasm] + Phosphoenolpyruvate [cytoplasm] => D-Glucose 6-phosphate [cytoplasm] + Pyruvate [cytoplasm]
   Genes: ((((crr and malX) and ptsH) and ptsI) or (((crr and ptsG) and ptsH) and ptsI)) or ((((manX and manY) and manZ) and ptsH) and ptsI)

178. (S)-Propane-1,2-diol facilitated transport (periplasm)
   (S)-Propane-1,2-diol [periplasm] <=> (S)-Propane-1,2-diol [cytoplasm]

179. phosphatidate transport via ABC system (n-C18:0, periplasm)
   ATP [cytoplasm] + H2O [cytoplasm] + 1,2-dioctadecanoyl-sn-glycerol 3-phosphate [cytoplasm] => H+ [cytoplasm] + 1,2-dioctadecanoyl-sn-glycerol 3-phosphate [periplasm] + Phosphate [cytoplasm] + ADP [cytoplasm]
   Genes: msbA

180. glycerol transport via channel (periplasm)
   Glycerol [cytoplasm] <=> Glycerol [periplasm]
   Genes: glpF (can also be spontaneous)

181. L-homoserineserine efflux via proton symport
   L-Homoserine [cytoplasm] + H+ [periplasm] => H+ [cytoplasm] + L-Homoserine [periplasm]
   Genes: rhtA or rhtB

182. Glycine betaine transport via ABC system (periplasm)
   ATP [cytoplasm] + H2O [cytoplasm] + Glycine betaine [periplasm] => H+ [cytoplasm] + Phosphate [cytoplasm] + Glycine betaine [cytoplasm] + ADP [cytoplasm]
   Genes: ((yehW and yehX) and yehY) and osmF

183. Aspartate transport via proton symport (2 H) (periplasm)
   L-Aspartate [periplasm] + 2 H+ [periplasm] => 2 H+ [cytoplasm] + L-Aspartate [cytoplasm]
   Genes: dctA

184. sn-glycerol-3-phosphocholine transport via ABC system (periplasm)
   sn-Glycero-3-phosphocholine [periplasm] + ATP [cytoplasm] + H2O [cytoplasm] => H+ [cytoplasm] + sn-Glycero-3-phosphocholine [cytoplasm] + Phosphate [cytoplasm] + ADP [cytoplasm]
   Genes: ((ugpA and ugpB) and ugpC) and ugpE

185. 2-dehydro-3-deoxy-D-gluconate transport via proton symport, reversible (periplasm)
   2-Dehydro-3-deoxy-D-gluconate [periplasm] + H+ [periplasm] <=> H+ [cytoplasm] + 2-Dehydro-3-deoxy-D-gluconate [cytoplasm]
   Genes: kdgT

186. 2-oxoglutarate reversible transport via symport (periplasm)
   2-Oxoglutarate [periplasm] + H+ [periplasm] <=> H+ [cytoplasm] + 2-Oxoglutarate [cytoplasm]
   Genes: kgtP

187. D-fructuronate transport via proton symport, reversible (periplasm)
   D-Fructuronate [periplasm] + H+ [periplasm] <=> H+ [cytoplasm] + D-Fructuronate [cytoplasm]
   Genes: gntP

188. KDO(2)-lipid IV A transport via ABC system (periplasm)
   ATP [cytoplasm] + H2O [cytoplasm] + KDO(2)-lipid IV(A) [cytoplasm] => H+ [cytoplasm] + KDO(2)-lipid IV(A) [periplasm] + Phosphate [cytoplasm] + ADP [cytoplasm]
   Genes: msbA

189. L-isoleucine reversible transport via proton symport (periplasm)
   L-Isoleucine [periplasm] + H+ [periplasm] <=> H+ [cytoplasm] + L-Isoleucine [cytoplasm]
   Genes: brnQ

190. chitobiose transport via PEP:Pyr PTS (periplasm)
   N,N'-diacetylchitobiose [periplasm] + Phosphoenolpyruvate [cytoplasm] => diacetylchitobiose-6-phosphate [cytoplasm] + Pyruvate [cytoplasm]
   Genes: ptsI

191. thymidine transport in via proton symport (periplasm)
   Thymidine [periplasm] + H+ [periplasm] => Thymidine [cytoplasm] + H+ [cytoplasm]
   Genes: nupC or nupG

192. D-lactate transport via proton symport (periplasm)
   H+ [periplasm] + D-Lactate [periplasm] <=> H+ [cytoplasm] + D-Lactate [cytoplasm]
   Genes: lldP or glcA

193. 2-Acyl-sn-glycero-3-phosphoethanolamine (n-C18:0) transporter via facilitated diffusion (periplasm)
   2-Acyl-sn-glycero-3-phosphoethanolamine (n-C18:0) [periplasm] => 2-Acyl-sn-glycero-3-phosphoethanolamine (n-C18:0) [cytoplasm]
   Genes: lplT

194. adenosine transport in via proton symport (periplasm)
   Adenosine [periplasm] + H+ [periplasm] => H+ [cytoplasm] + Adenosine [cytoplasm]
   Genes: nupG or nupC

195. D-sorbitol transport via PEP:Pyr PTS (periplasm)
   D-Sorbitol [periplasm] + Phosphoenolpyruvate [cytoplasm] => Pyruvate [cytoplasm] + D-Sorbitol 6-phosphate [cytoplasm]
   Genes: (((ptsH and ptsI) and srlA) and srlB) and srlE

196. Butyrate transport via proton symport, reversible (periplasm)
   Butyrate (n-C4:0) [periplasm] + H+ [periplasm] <=> H+ [cytoplasm] + Butyrate (n-C4:0) [cytoplasm]
   Genes: atoE

197. 5-Methylthio-D-ribose transport via proton symport (periplasm)
   H+ [cytoplasm] + 5-Methylthio-D-ribose [cytoplasm] => 5-Methylthio-D-ribose [periplasm] + H+ [periplasm]

198. pyridoxine import
   Pyridoxine [periplasm] => Pyridoxine [cytoplasm]

199. phosphatidylglycerophosphate transport via ABC system (n-C16:0, periplasm)
   Phosphatidylglycerophosphate (dihexadecanoyl, n-C16:0) [cytoplasm] + ATP [cytoplasm] + H2O [cytoplasm] => H+ [cytoplasm] + Phosphatidylglycerophosphate (dihexadecanoyl, n-C16:0) [periplasm] + Phosphate [cytoplasm] + ADP [cytoplasm]
   Genes: msbA

200. acetaldehyde reversible transport (periplasm)
   Acetaldehyde [periplasm] <=> Acetaldehyde [cytoplasm]
   Genes: none (spontaneous)

201. 1,2 diacylglycerol transport via flipping (periplasm to cytoplasm, n-C16:0)
   1,2-Diacyl-sn-glycerol (dihexadecanoyl, n-C16:0) [periplasm] => 1,2-Diacyl-sn-glycerol (dihexadecanoyl, n-C16:0) [cytoplasm]

202. Carnitine/butyrobetaine antiporter (periplasm)
   L-Carnitine [periplasm] + gamma-butyrobetaine [cytoplasm] => L-Carnitine [cytoplasm] + gamma-butyrobetaine [periplasm]
   Genes: caiT

203. L-serine via sodium symport (periplasm)
   L-Serine [periplasm] + Sodium [periplasm] => L-Serine [cytoplasm] + Sodium [cytoplasm]
   Genes: sstT

204. 2-Acyl-sn-glycero-3-phosphatidate (n-C14:0) transporter via facilitated diffusion (periplasm)
   2-tetradecanoyl-sn-glycerol 3-phosphate [periplasm] => 2-tetradecanoyl-sn-glycerol 3-phosphate [cytoplasm]
   Genes: lplT

205. arbutin transport via PEP:Pyr PTS (periplasm)
   Arbutin [periplasm] + Phosphoenolpyruvate [cytoplasm] => Pyruvate [cytoplasm] + Arbutin 6-phosphate [cytoplasm]
   Genes: ((bglF and ptsH) and ptsI) or ((ascF and ptsH) and ptsI)

206. thiamine transport via ABC system (periplasm)
   ATP [cytoplasm] + Thiamin [periplasm] + H2O [cytoplasm] => H+ [cytoplasm] + Thiamin [cytoplasm] + Phosphate [cytoplasm] + ADP [cytoplasm]
   Genes: (thiB and thiP) and thiQ

207. D-galactose transport in via proton symport (periplasm)
   D-Galactose [periplasm] + H+ [periplasm] => D-Galactose [cytoplasm] + H+ [cytoplasm]
   Genes: galP

208. ethanol reversible transport via diffusion (periplasm)
   Ethanol [periplasm] <=> Ethanol [cytoplasm]
   Genes: none (spontaneous)

209. 2-Acyl-sn-glycero-3-phosphatidate (n-C18:0) transporter via facilitated diffusion (periplasm)
   2-octadecanoyl-sn-glycerol 3-phosphate [periplasm] => 2-octadecanoyl-sn-glycerol 3-phosphate [cytoplasm]
   Genes: lplT

210. 1,2 diacylglycerol transport via flipping (periplasm to cytoplasm, n-C14:0)
   1,2-Diacyl-sn-glycerol (ditetradecanoyl, n-C14:0) [periplasm] => 1,2-Diacyl-sn-glycerol (ditetradecanoyl, n-C14:0) [cytoplasm]

211. phosphatidylethanolamine transport via ABC system (n-C16:0, periplasm)
   ATP [cytoplasm] + H2O [cytoplasm] + phosphatidylethanolamine (dihexadecanoyl, n-C16:0) [cytoplasm] => phosphatidylethanolamine (dihexadecanoyl, n-C16:0) [periplasm] + H+ [cytoplasm] + Phosphate [cytoplasm] + ADP [cytoplasm]
   Genes: msbA

212. phosphatidylglycerophosphate transport via ABC system (n-C18:0, periplasm)
   ATP [cytoplasm] + H2O [cytoplasm] + Phosphatidylglycerophosphate (dioctadecanoyl, n-C18:0) [cytoplasm] => H+ [cytoplasm] + Phosphate [cytoplasm] + ADP [cytoplasm] + Phosphatidylglycerophosphate (dioctadecanoyl, n-C18:0) [periplasm]
   Genes: msbA

213. phosphatidylglycerol transport via ABC system (n-C14:1, periplasm)
   Phosphatidylglycerol (ditetradec-7-enoyl, n-C14:1) [cytoplasm] + ATP [cytoplasm] + H2O [cytoplasm] => H+ [cytoplasm] + Phosphate [cytoplasm] + Phosphatidylglycerol (ditetradec-7-enoyl, n-C14:1) [periplasm] + ADP [cytoplasm]
   Genes: msbA

214. allantoin transport in via proton symport (periplasm)
   H+ [periplasm] + Allantoin [periplasm] <=> H+ [cytoplasm] + Allantoin [cytoplasm]
   Genes: allW

215. 2-Acyl-sn-glycero-3-phosphoethanolamine (n-C14:1) transporter via facilitated diffusion (periplasm)
   2-Acyl-sn-glycero-3-phosphoethanolamine (n-C14:1) [periplasm] => 2-Acyl-sn-glycero-3-phosphoethanolamine (n-C14:1) [cytoplasm]
   Genes: lplT

216. Na+/myo-inositol symporter (periplasm)
   myo-Inositol [periplasm] + Sodium [periplasm] => myo-Inositol [cytoplasm] + Sodium [cytoplasm]
   Genes: yidK

217. L-leucine reversible transport via proton symport (periplasm)
   L-Leucine [periplasm] + H+ [periplasm] <=> H+ [cytoplasm] + L-Leucine [cytoplasm]
   Genes: brnQ

218. formaldehyde transport via diffusion (periplasm)
   Formaldehyde [periplasm] <=> Formaldehyde [cytoplasm]
   Genes: none (spontaneous)

219. D-cysteine uptake via ABC system (periplasm)
   D-Cysteine [periplasm] + ATP [cytoplasm] + H2O [cytoplasm] => D-Cysteine [cytoplasm] + H+ [cytoplasm] + Phosphate [cytoplasm] + ADP [cytoplasm]

220. 2-Acyl-sn-glycero-3-phosphoglycerol (n-C16:0) transporter via facilitated diffusion (periplasm)
   2-Acyl-sn-glycero-3-phosphoglycerol (n-C16:0) [periplasm] => 2-Acyl-sn-glycero-3-phosphoglycerol (n-C16:0) [cytoplasm]
   Genes: lplT

221. NMN transport via NMN glycohydrolase (periplasm), EC 3.2.2.14
   NMN [periplasm] + H2O [cytoplasm] => H+ [cytoplasm] + alpha-D-Ribose 5-phosphate [cytoplasm] + Nicotinamide [cytoplasm]

222. maltopentaose transport via ABC system (periplasm)
   ATP [cytoplasm] + Maltopentaose [periplasm] + H2O [cytoplasm] => H+ [cytoplasm] + Phosphate [cytoplasm] + ADP [cytoplasm] + Maltopentaose [cytoplasm]
   Genes: ((malE and malF) and malG) and malK

223. Nicotinic acid uptake (periplasm)
   Nicotinate [periplasm] => Nicotinate [cytoplasm]

224. L-isoleucine transport via ABC system (periplasm)
   ATP [cytoplasm] + H2O [cytoplasm] + L-Isoleucine [periplasm] => H+ [cytoplasm] + L-Isoleucine [cytoplasm] + Phosphate [cytoplasm] + ADP [cytoplasm]
   Genes: (((livF and livG) and livH) and livJ) and livM

225. h2s transport (periplasm)
   Hydrogen sulfide [cytoplasm] => Hydrogen sulfide [periplasm]
   Genes: none (spontaneous)

226. Fructoselysine transport via proton symport (periplasm)
   fructoselysine [periplasm] + H+ [periplasm] => H+ [cytoplasm] + fructoselysine [cytoplasm]
   Genes: frlA

227. Na+/Proline-L symporter (periplasm)
   L-Proline [periplasm] + Sodium [periplasm] => Sodium [cytoplasm] + L-Proline [cytoplasm]
   Genes: putP

228. deoxyguanosine transport in via proton symport (periplasm)
   Deoxyguanosine [periplasm] + H+ [periplasm] => H+ [cytoplasm] + Deoxyguanosine [cytoplasm]
   Genes: nupG

229. S-methylmethionine permease (periplasm)
   S-Methyl-L-methionine [periplasm] + H+ [periplasm] => H+ [cytoplasm] + S-Methyl-L-methionine [cytoplasm]
   Genes: mmuP

230. sn-glycerol-3-phosphoglycerol transport via ABC system (periplasm)
   ATP [cytoplasm] + Glycerophosphoglycerol [periplasm] + H2O [cytoplasm] => H+ [cytoplasm] + Glycerophosphoglycerol [cytoplasm] + Phosphate [cytoplasm] + ADP [cytoplasm]
   Genes: ((ugpA and ugpB) and ugpC) and ugpE

231. maltose transport via PEP:Pyr PTS (periplasm)
   Phosphoenolpyruvate [cytoplasm] + Maltose [periplasm] => Pyruvate [cytoplasm] + Maltose 6'-phosphate [cytoplasm]
   Genes: ((crr and malX) and ptsH) and ptsI

232. uracil transport in via proton symport (periplasm)
   Uracil [periplasm] + H+ [periplasm] => H+ [cytoplasm] + Uracil [cytoplasm]
   Genes: uraA

233. 5-Dehydro-D-gluconate transport via proton symport, reversible (periplasm)
   H+ [periplasm] + 5-Dehydro-D-gluconate [periplasm] <=> H+ [cytoplasm] + 5-Dehydro-D-gluconate [cytoplasm]
   Genes: idnT

234. phosphatidylethanolamine transport via ABC system (n-C14:0, periplasm)
   ATP [cytoplasm] + H2O [cytoplasm] + phosphatidylethanolamine (ditetradecanoyl, n-C14:0) [cytoplasm] => H+ [cytoplasm] + phosphatidylethanolamine (ditetradecanoyl, n-C14:0) [periplasm] + Phosphate [cytoplasm] + ADP [cytoplasm]
   Genes: msbA

235. Orotate transport via proton symport (2 H) (periplasm)
   Orotate [periplasm] + 2 H+ [periplasm] => Orotate [cytoplasm] + 2 H+ [cytoplasm]
   Genes: dctA

236. methanesulfonate transport via ABC system (periplasm)
   ATP [cytoplasm] + H2O [cytoplasm] + methanesulfonate [periplasm] => methanesulfonate [cytoplasm] + H+ [cytoplasm] + Phosphate [cytoplasm] + ADP [cytoplasm]
   Genes: (ssuA and ssuB) and ssuC

237. psicoselysine transport via proton symport (periplasm)
   H+ [periplasm] + psicoselysine [periplasm] => H+ [cytoplasm] + psicoselysine [cytoplasm]
   Genes: frlA

238. 2-Acyl-sn-glycero-3-phosphatidate (n-C12:0) transporter via facilitated diffusion (periplasm)
   2-dodecanoyl-sn-glycerol 3-phosphate [periplasm] => 2-dodecanoyl-sn-glycerol 3-phosphate [cytoplasm]
   Genes: lplT

239. Dimethyl sulfoxide transport via diffusion (periplasm)
   Dimethyl sulfoxide [periplasm] <=> Dimethyl sulfoxide [cytoplasm]
   Genes: none (spontaneous)

240. sn-Glycerol 2-phosphate transport via ABC system (periplasm)
   ATP [cytoplasm] + H2O [cytoplasm] + Glycerol 2-phosphate [periplasm] => H+ [cytoplasm] + Phosphate [cytoplasm] + ADP [cytoplasm] + Glycerol 2-phosphate [cytoplasm]
   Genes: ((ugpA and ugpB) and ugpC) and ugpE

241. Glycerol-3-phosphate : phosphate antiporter (periplasm)
   Glycerol 3-phosphate [periplasm] + Phosphate [cytoplasm] => Phosphate [periplasm] + Glycerol 3-phosphate [cytoplasm]
   Genes: glpT

242. 1,2 diacylglycerol transport via flipping (periplasm to cytoplasm, n-C12:0)
   1,2-Diacyl-sn-glycerol (didodecanoyl, n-C12:0) [periplasm] => 1,2-Diacyl-sn-glycerol (didodecanoyl, n-C12:0) [cytoplasm]

243. L-tyrosine reversible transport via proton symport (periplasm)
   L-Tyrosine [periplasm] + H+ [periplasm] <=> H+ [cytoplasm] + L-Tyrosine [cytoplasm]
   Genes: ((yddG or tyrP) or aroP) or pheP

244. 2-Acyl-sn-glycero-3-phosphoethanolamine (n-C16:1) transporter via facilitated diffusion (periplasm)
   2-Acyl-sn-glycero-3-phosphoethanolamine (n-C16:1) [periplasm] => 2-Acyl-sn-glycero-3-phosphoethanolamine (n-C16:1) [cytoplasm]
   Genes: lplT

245. (R)-Propane-1,2-diol facilitated transport (periplasm)
   (R)-Propane-1,2-diol [periplasm] <=> (R)-Propane-1,2-diol [cytoplasm]

246. D-methionine transport via ABC system (periplasm)
   D-Methionine [periplasm] + ATP [cytoplasm] + H2O [cytoplasm] => H+ [cytoplasm] + D-Methionine [cytoplasm] + Phosphate [cytoplasm] + ADP [cytoplasm]
   Genes: (metI and metN) and metQ

247. hexanoate transport via proton symport, reversible (periplasm)
   Hexanoate (n-C6:0) [periplasm] + H+ [periplasm] <=> H+ [cytoplasm] + Hexanoate (n-C6:0) [cytoplasm]
   Genes: atoE

248. phenylacetaldehyde reversible transport via proton symport (periplasm)
   H+ [periplasm] + Phenylacetaldehyde [periplasm] <=> H+ [cytoplasm] + Phenylacetaldehyde [cytoplasm]

249. xanthine transport in via proton symport (periplasm)
   Xanthine [periplasm] + H+ [periplasm] => H+ [cytoplasm] + Xanthine [cytoplasm]
   Genes: xanP or xanQ

250. manganese (Mn+2) transport in via proton symport (periplasm)
   H+ [periplasm] + Mn2+ [periplasm] => H+ [cytoplasm] + Mn2+ [cytoplasm]
   Genes: mntH

251. phosphatidate transport via ABC system (n-C14:1, periplasm)
   1,2-ditetradec-7-enoyl-sn-glycerol 3-phosphate [cytoplasm] + ATP [cytoplasm] + H2O [cytoplasm] => H+ [cytoplasm] + 1,2-ditetradec-7-enoyl-sn-glycerol 3-phosphate [periplasm] + Phosphate [cytoplasm] + ADP [cytoplasm]
   Genes: msbA

252. Urea transport via facilitate diffusion (periplasm)
   Urea [periplasm] <=> Urea [cytoplasm]
   Genes: glpF

253. D-xylose transport via ABC system (periplasm)
   D-Xylose [periplasm] + ATP [cytoplasm] + H2O [cytoplasm] => H+ [cytoplasm] + Phosphate [cytoplasm] + ADP [cytoplasm] + D-Xylose [cytoplasm]
   Genes: (xylF and xylG) and xylH

254. phosphatidylethanolamine transport via ABC system (n-C16:1, periplasm)
   ATP [cytoplasm] + H2O [cytoplasm] + phosphatidylethanolamine (dihexadec-9enoyl, n-C16:1) [cytoplasm] => phosphatidylethanolamine (dihexadec-9enoyl, n-C16:1) [periplasm] + H+ [cytoplasm] + Phosphate [cytoplasm] + ADP [cytoplasm]
   Genes: msbA

255. D-glucose transport via ABC system (periplasm), EC 3.6.3.17
   D-Glucose [periplasm] + ATP [cytoplasm] + H2O [cytoplasm] => D-Glucose [cytoplasm] + H+ [cytoplasm] + Phosphate [cytoplasm] + ADP [cytoplasm]
   Genes: (mglA and mglB) and mglC

256. maltotetraose transport via ABC system (periplasm), EC 3.6.3
   ATP [cytoplasm] + H2O [cytoplasm] + Maltotetraose [periplasm] => H+ [cytoplasm] + Maltotetraose [cytoplasm] + Phosphate [cytoplasm] + ADP [cytoplasm]
   Genes: ((malE and malF) and malG) and malK

257. isethionate transport via ABC system (periplasm)
   Isethionic acid [periplasm] + ATP [cytoplasm] + H2O [cytoplasm] => H+ [cytoplasm] + Phosphate [cytoplasm] + Isethionic acid [cytoplasm] + ADP [cytoplasm]
   Genes: ((tauA and tauB) and tauC) or ((ssuA and ssuB) and ssuC)

258. N-acetylmuramate transport via PEP:Pyr PTS (periplasm)
   N-Acetylmuramate [periplasm] + Phosphoenolpyruvate [cytoplasm] => Pyruvate [cytoplasm] + N-acetylmuramate 6-phosphate [cytoplasm]
   Genes: ((crr and murP) and ptsH) and ptsI

259. L-alanine transport in via sodium symport (periplasm)
   L-Alanine [periplasm] + Sodium [periplasm] => Sodium [cytoplasm] + L-Alanine [cytoplasm]
   Genes: yaaJ

260. Biotin transport via proton symport (periplasm)
   Biotin [periplasm] + H+ [periplasm] => H+ [cytoplasm] + Biotin [cytoplasm]

261. thymine transport out via proton antiport (periplasm)
   Thymine [cytoplasm] + H+ [periplasm] => H+ [cytoplasm] + Thymine [periplasm]

262. L-alanyl-D-glutamate transport in via proton symport (periplasm)
   L-alanine-D-glutamate [periplasm] + H+ [periplasm] => H+ [cytoplasm] + L-alanine-D-glutamate [cytoplasm]
   Genes: ((dtpA or dtpB) or dtpC) or dtpD

263. deoxyuridine transport in via proton symport (periplasm)
   Deoxyuridine [periplasm] + H+ [periplasm] => H+ [cytoplasm] + Deoxyuridine [cytoplasm]
   Genes: nupG or nupC

264. shikimate transport in via proton symport (periplasm)
   Shikimate [periplasm] + H+ [periplasm] => H+ [cytoplasm] + Shikimate [cytoplasm]
   Genes: shiA

265. Glycine betaine transport via proton symport (periplasm)
   Glycine betaine [periplasm] + H+ [periplasm] => H+ [cytoplasm] + Glycine betaine [cytoplasm]
   Genes: yeaV or proP

266. L-carnitine transport via ABC system (periplasm)
   ATP [cytoplasm] + H2O [cytoplasm] + L-Carnitine [periplasm] => H+ [cytoplasm] + L-Carnitine [cytoplasm] + Phosphate [cytoplasm] + ADP [cytoplasm]
   Genes: (proV and proW) and proX

267. trehalose transport via PEP:Pyr PTS (periplasm), EC 2.7.1.69
   Trehalose [periplasm] + Phosphoenolpyruvate [cytoplasm] => Pyruvate [cytoplasm] + alpha,alpha'-Trehalose 6-phosphate [cytoplasm]
   Genes: ((crr and ptsH) and ptsI) and treB

268. D-alanyl-D-alanine (DalaDala) transport via ABC system (periplasm)
   ATP [cytoplasm] + H2O [cytoplasm] + D-Alanyl-D-alanine [periplasm] => H+ [cytoplasm] + D-Alanyl-D-alanine [cytoplasm] + Phosphate [cytoplasm] + ADP [cytoplasm]
   Genes: ((((ddpA and ddpB) and ddpC) and ddpD) and ddpF) or ((((dppA and dppB) and dppC) and dppD) and dppF)

269. phosphatidate transport via ABC system (n-C16:1, periplasm)
   ATP [cytoplasm] + H2O [cytoplasm] + 1,2-dihexadec-9-enoyl-sn-glycerol 3-phosphate [cytoplasm] => H+ [cytoplasm] + 1,2-dihexadec-9-enoyl-sn-glycerol 3-phosphate [periplasm] + Phosphate [cytoplasm] + ADP [cytoplasm]
   Genes: msbA

270. 1,2 diacylglycerol transport via flipping (periplasm to cytoplasm, n-C18:0)
   1,2-Diacyl-sn-glycerol (dioctadecanoyl, n-C18:0) [periplasm] => 1,2-Diacyl-sn-glycerol (dioctadecanoyl, n-C18:0) [cytoplasm]

271. deoxyinosine transport in via proton symport (periplasm)
   Deoxyinosine [periplasm] + H+ [periplasm] => H+ [cytoplasm] + Deoxyinosine [cytoplasm]
   Genes: nupG

272. 3-hydroxycinnamic acid transport via proton symport, reversible (periplasm)
   H+ [periplasm] + 3-hydroxycinnamic acid [periplasm] <=> H+ [cytoplasm] + 3-hydroxycinnamic acid [cytoplasm]
   Genes: mhpT

273. H2O transport via diffusion (periplasm)
   H2O [periplasm] <=> H2O [cytoplasm]
   Genes: aqpZ (can also be spontaneous)

274. arsenite efflux via ATP hydrolysis (periplasm), EC 3.6.3.16
   arsenite [cytoplasm] + ATP [cytoplasm] + H2O [cytoplasm] => arsenite [periplasm] + H+ [cytoplasm] + Phosphate [cytoplasm] + ADP [cytoplasm]
   Genes: arsB

275. D-galacturonate transport via proton symport, reversible (periplasm)
   D-Galacturonate [periplasm] + H+ [periplasm] <=> H+ [cytoplasm] + D-Galacturonate [cytoplasm]
   Genes: exuT

276. D-glucarate transport via proton symport, reversible (periplasm)
   D-Glucarate [periplasm] + H+ [periplasm] <=> H+ [cytoplasm] + D-Glucarate [cytoplasm]
   Genes: garP or gudP

277. D-fructose transport via PEP:Pyr PTS (periplasm)
   D-Fructose [periplasm] + Phosphoenolpyruvate [cytoplasm] => Pyruvate [cytoplasm] + D-Fructose 1-phosphate [cytoplasm]
   Genes: ((fruA and fruB) and ptsH) and ptsI

278. glycine transport in via proton symport (periplasm)
   Glycine [periplasm] + H+ [periplasm] => H+ [cytoplasm] + Glycine [cytoplasm]
   Genes: cycA or yeaV

279. L-leucine transport via ABC system (periplasm)
   L-Leucine [periplasm] + ATP [cytoplasm] + H2O [cytoplasm] => H+ [cytoplasm] + L-Leucine [cytoplasm] + Phosphate [cytoplasm] + ADP [cytoplasm]
   Genes: ((((livF and livG) and livH) and livJ) and livM) or ((((livF and livG) and livH) and livK) and livM)

280. propanal transport via channel (periplasm)
   Propanal [cytoplasm] <=> Propanal [periplasm]

281. D-allose transport via ABC system (periplasm)
   D-Allose [periplasm] + ATP [cytoplasm] + H2O [cytoplasm] => D-Allose [cytoplasm] + H+ [cytoplasm] + Phosphate [cytoplasm] + ADP [cytoplasm]
   Genes: (alsA and alsB) and alsC

282. phosphatidylethanolamine transport via ABC system (n-C18:1, periplasm)
   phosphatidylethanolamine (dioctadec-11-enoyl, n-C18:1) [cytoplasm] + ATP [cytoplasm] + H2O [cytoplasm] => phosphatidylethanolamine (dioctadec-11-enoyl, n-C18:1) [periplasm] + H+ [cytoplasm] + Phosphate [cytoplasm] + ADP [cytoplasm]
   Genes: msbA

283. Dihydroxyacetone transport via facilitated diffusion (periplasm)
   Dihydroxyacetone [periplasm] <=> Dihydroxyacetone [cytoplasm]

284. 2-Acyl-sn-glycero-3-phosphoglycerol (n-C18:1) transporter via facilitated diffusion (periplasm)
   2-Acyl-sn-glycero-3-phosphoglycerol (n-C18:1) [periplasm] => 2-Acyl-sn-glycero-3-phosphoglycerol (n-C18:1) [cytoplasm]
   Genes: lplT

285. D-alanine transport in via proton symport (periplasm)
   D-Alanine [periplasm] + H+ [periplasm] => H+ [cytoplasm] + D-Alanine [cytoplasm]
   Genes: cycA

286. 2,3-diaminopropionate transport in via proton symport
   2,3-diaminopropionate [periplasm] + H+ [periplasm] => H+ [cytoplasm] + 2,3-diaminopropionate [cytoplasm]

287. D-glucosamine transport via PEP:Pyr PTS (periplasm)
   D-Glucosamine [periplasm] + Phosphoenolpyruvate [cytoplasm] => Pyruvate [cytoplasm] + D-Glucosamine 6-phosphate [cytoplasm]
   Genes: (((manX and manY) and manZ) and ptsH) and ptsI

288. L-galactonate transport via proton symport (periplasm)
   L-Galactonate [periplasm] + H+ [periplasm] => H+ [cytoplasm] + L-Galactonate [cytoplasm]
   Genes: lgoT

289. L-ascorbate transport via PEP:Pyr PTS (periplasm)
   L-Ascorbate [periplasm] + Phosphoenolpyruvate [cytoplasm] => Pyruvate [cytoplasm] + L-ascorbate-6-phosphate [cytoplasm]
   Genes: (((ptsH and ptsI) and ulaC) and ulaB) and ulaA

290. Pantothenate sodium symporter (periplasm)
   (R)-Pantothenate [periplasm] + Sodium [periplasm] => (R)-Pantothenate [cytoplasm] + Sodium [cytoplasm]
   Genes: panF

291. D-Malate transport via proton symport (2 H) (periplasm)
   D-Malate [periplasm] + 2 H+ [periplasm] => 2 H+ [cytoplasm] + D-Malate [cytoplasm]
   Genes: dctA

292. L-Lyxose transport via proton symport (periplasm)
   L-Lyxose [periplasm] + H+ [periplasm] => L-Lyxose [cytoplasm] + H+ [cytoplasm]
   Genes: rhaT

293. L-glutamine transport via ABC system (periplasm), EC 3.6.3.21
   ATP [cytoplasm] + H2O [cytoplasm] + L-Glutamine [periplasm] => H+ [cytoplasm] + Phosphate [cytoplasm] + L-Glutamine [cytoplasm] + ADP [cytoplasm]
   Genes: (glnH and glnP) and glnQ

294. Methanol reversible transport via diffusion (periplasm)
   Methanol [periplasm] <=> Methanol [cytoplasm]
   Genes: none (spontaneous)

295. sn-glycerol-3-phosphoethanolamine transport via ABC system (periplasm)
   sn-Glycero-3-phosphoethanolamine [periplasm] + ATP [cytoplasm] + H2O [cytoplasm] => H+ [cytoplasm] + sn-Glycero-3-phosphoethanolamine [cytoplasm] + Phosphate [cytoplasm] + ADP [cytoplasm]
   Genes: ((ugpA and ugpB) and ugpC) and ugpE

296. Maltotriose transport via ABC system (periplasm), EC 3.6.3
   Maltotriose [periplasm] + ATP [cytoplasm] + H2O [cytoplasm] => H+ [cytoplasm] + Phosphate [cytoplasm] + ADP [cytoplasm] + Maltotriose [cytoplasm]
   Genes: ((malE and malF) and malG) and malK

297. D-glycerate transport via proton symport, reversible (periplasm)
   (R)-Glycerate [periplasm] + H+ [periplasm] <=> (R)-Glycerate [cytoplasm] + H+ [cytoplasm]
   Genes: gudP or garP

298. sn-glycerol-3-phosphoserine transport via ABC system (periplasm)
   Glycerophosphoserine [periplasm] + ATP [cytoplasm] + H2O [cytoplasm] => H+ [cytoplasm] + Glycerophosphoserine [cytoplasm] + Phosphate [cytoplasm] + ADP [cytoplasm]
   Genes: ((ugpA and ugpB) and ugpC) and ugpE

299. 3-(3-hydroxyphenyl)propionate transport via proton symport, reversible (periplasm)
   3-(3-hydroxy-phenyl)propionate [periplasm] + H+ [periplasm] <=> H+ [cytoplasm] + 3-(3-hydroxy-phenyl)propionate [cytoplasm]
   Genes: mhpT

300. maltose transport via ABC system (periplasm), EC 3.6.3.19
   ATP [cytoplasm] + H2O [cytoplasm] + Maltose [periplasm] => H+ [cytoplasm] + Maltose [cytoplasm] + Phosphate [cytoplasm] + ADP [cytoplasm]
   Genes: ((malE and malF) and malG) and malK

301. acetoacetate transport via proton symport  (periplasm)
   Acetoacetate [periplasm] + H+ [periplasm] <=> H+ [cytoplasm] + Acetoacetate [cytoplasm]
   Genes: atoE

302. deoxyadenosine transport in via proton symport (periplasm)
   Deoxyadenosine [periplasm] + H+ [periplasm] => Deoxyadenosine [cytoplasm] + H+ [cytoplasm]
   Genes: nupG or nupC

303. L-fucose transport via proton symport (periplasm)
   L-Fucose [periplasm] + H+ [periplasm] <=> H+ [cytoplasm] + L-Fucose [cytoplasm]
   Genes: fucP

304. formate transport via proton symport (uptake only, periplasm)
   Formate [periplasm] + H+ [periplasm] => H+ [cytoplasm] + Formate [cytoplasm]
   Genes: focA or focB

305. formate transport via diffusion (cytoplasm to periplasm)
   Formate [cytoplasm] => Formate [periplasm]
   Genes: focA or focB

306. spermidine transport via ABC system (periplasm), EC 3.6.3.31
   Spermidine [periplasm] + ATP [cytoplasm] + H2O [cytoplasm] => H+ [cytoplasm] + Phosphate [cytoplasm] + ADP [cytoplasm] + Spermidine [cytoplasm]
   Genes: (((potA and potB) and potC) and potD) or (((ydcS and ydcT) and ydcU) and ydcV)

307. spermidine transport out via proton antiport (periplasm)
   H+ [periplasm] + Spermidine [cytoplasm] => Spermidine [periplasm] + H+ [cytoplasm]
   Genes: mdtI and mdtJ

308. L-cysteine export via ABC system (cytoplasm to periplasm), EC 3.6.3.21
   ATP [cytoplasm] + H2O [cytoplasm] + L-Cysteine [cytoplasm] => H+ [cytoplasm] + L-Cysteine [periplasm] + Phosphate [cytoplasm] + ADP [cytoplasm]
   Genes: cydC and cydD

309. L-cysteine uptake via ABC system (periplasm), EC 3.6.3.21
   ATP [cytoplasm] + H2O [cytoplasm] + L-Cysteine [periplasm] => H+ [cytoplasm] + L-Cysteine [cytoplasm] + Phosphate [cytoplasm] + ADP [cytoplasm]

310. L-cysteine export via facilitated transport
   L-Cysteine [cytoplasm] => L-Cysteine [periplasm]
   Genes: eamB or eamA

311. Reduced glutathione via ABC system (periplasm)
   ATP [cytoplasm] + H2O [cytoplasm] + Reduced glutathione [periplasm] => H+ [cytoplasm] + Reduced glutathione [cytoplasm] + Phosphate [cytoplasm] + ADP [cytoplasm]
   Genes: ((gsiA and gsiB) and gsiC) and gsiD

312. glutathione export via ABC system (cytoplasm to periplasm)
   ATP [cytoplasm] + Reduced glutathione [cytoplasm] + H2O [cytoplasm] => H+ [cytoplasm] + Phosphate [cytoplasm] + Reduced glutathione [periplasm] + ADP [cytoplasm]
   Genes: cydC and cydD

313. D-carnitine transport via ABC system (periplasm)
   ATP [cytoplasm] + D-Carnitine [periplasm] + H2O [cytoplasm] => D-Carnitine [cytoplasm] + H+ [cytoplasm] + Phosphate [cytoplasm] + ADP [cytoplasm]
   Genes: (proV and proW) and proX

314. D-carnitine outward transport (H+ antiport)
   D-Carnitine [periplasm] + H+ [periplasm] <=> D-Carnitine [cytoplasm] + H+ [cytoplasm]
   Genes: proP

315. L-carnitine/D-carnitine antiporter (periplasm)
   D-Carnitine [cytoplasm] + L-Carnitine [periplasm] => L-Carnitine [cytoplasm] + D-Carnitine [periplasm]
   Genes: caiT

316. L-threonine  via sodium symport (periplasm)
   L-Threonine [periplasm] + Sodium [periplasm] => L-Threonine [cytoplasm] + Sodium [cytoplasm]
   Genes: sstT

317. L-threonine reversible transport via proton symport (periplasm)
   L-Threonine [periplasm] + H+ [periplasm] <=> H+ [cytoplasm] + L-Threonine [cytoplasm]
   Genes: tdcC

318. L-threonine efflux transport via proton antiport (periplasm)
   L-Threonine [cytoplasm] + H+ [periplasm] => H+ [cytoplasm] + L-Threonine [periplasm]
   Genes: rhtA or rhtC

319. L-threonine transport via ABC system (periplasm)
   L-Threonine [periplasm] + ATP [cytoplasm] + H2O [cytoplasm] => H+ [cytoplasm] + L-Threonine [cytoplasm] + Phosphate [cytoplasm] + ADP [cytoplasm]
   Genes: (((livF and livG) and livH) and livJ) and livM

320. L-lysine transport in via proton symport (periplasm)
   L-Lysine [periplasm] + H+ [periplasm] => L-Lysine [cytoplasm] + H+ [cytoplasm]
   Genes: lysP

321. L-lysine transport out via proton antiport (cytoplasm to periplasm)
   L-Lysine [cytoplasm] + H+ [periplasm] => H+ [cytoplasm] + L-Lysine [periplasm]
   Genes: argO

322. L-lysine transport via ABC system (periplasm), EC 3.6.3.21
   ATP [cytoplasm] + L-Lysine [periplasm] + H2O [cytoplasm] => L-Lysine [cytoplasm] + H+ [cytoplasm] + Phosphate [cytoplasm] + ADP [cytoplasm]
   Genes: ((argT and hisM) and hisP) and hisQ

323. Lysine/Cadaverine antiporter (periplasm)
   1,5-Diaminopentane [cytoplasm] + L-Lysine [periplasm] + H+ [periplasm] => L-Lysine [cytoplasm] + H+ [cytoplasm] + 1,5-Diaminopentane [periplasm]
   Genes: cadB

324. Lactose transport via proton aniport (periplasm)
   Lactose [cytoplasm] + H+ [periplasm] => H+ [cytoplasm] + Lactose [periplasm]
   Genes: (setB or setA) or ydeA

325. Lactose transport via proton symport (periplasm)
   Lactose [periplasm] + H+ [periplasm] <=> H+ [cytoplasm] + Lactose [cytoplasm]
   Genes: lacY

326. melibiose transport in via antiport (periplasm)
   Melibiose [cytoplasm] + H+ [periplasm] => H+ [cytoplasm] + Melibiose [periplasm]
   Genes: ydeA

327. melibiose transport in via symport (periplasm)
   Melibiose [periplasm] + H+ [periplasm] => H+ [cytoplasm] + Melibiose [cytoplasm]
   Genes: melB

328. L-arabinose transport via ABC system (periplasm), EC 3.6.3.17
   ATP [cytoplasm] + H2O [cytoplasm] + L-Arabinose [periplasm] => H+ [cytoplasm] + Phosphate [cytoplasm] + L-Arabinose [cytoplasm] + ADP [cytoplasm]
   Genes: (araF and araG) and araH

329. L-arabinose transport via proton symport (periplasm)
   L-Arabinose [periplasm] + H+ [periplasm] <=> H+ [cytoplasm] + L-Arabinose [cytoplasm]
   Genes: araE

330. L-arabinose transport via proton antiport (periplasm)
   L-Arabinose [cytoplasm] + H+ [periplasm] => H+ [cytoplasm] + L-Arabinose [periplasm]
   Genes: ydeA

331. Indole transport via proton symport, reversible (periplasm)
   Indole [periplasm] + H+ [periplasm] <=> H+ [cytoplasm] + Indole [cytoplasm]
   Genes: mtr

332. Indole transport via proton symport, irreversible (periplasm)
   H+ [cytoplasm] + Indole [cytoplasm] => Indole [periplasm] + H+ [periplasm]
   Genes: (acrE and acrF) and tolC

Subsystem: Transport, Inner Membrane